AGORA2 Enterococcus faecium E1626: Squalene and cholesterol synthesis
Organism: Enterococcus faecium E1626
5 reactions and 5 genes.

reaction | equation | compartment | EC | gene rule | PMID
Hydroxymethylglutaryl CoA synthase | CoA + H+ + Hydroxymethylglutaryl-CoA <-> Acetoacetyl-CoA + Acetyl-CoA + H2O | cytosol | 2.3.3.10 | OIQ_RS10610 | -
Mevalonate Kinase (ATP) Cytosol | ATP + (R)-mevalonate -> (R)-5-phosphonatomevalonate(3-) + ADP + H+ | cytosol | - | OIQ_RS14755 | -
Phosphomevalonate Kinase, Cytosol | (R)-5-phosphonatomevalonate(3-) + ATP -> (R)-5-Diphosphomevalonate + ADP | cytosol | - | OIQ_RS14765 | -
Diphosphomevalonate Decarboxylase, Cytosol | (R)-5-Diphosphomevalonate + ATP -> ADP + CO2 + Isopentenyl diphosphate + phosphate | cytosol | - | OIQ_RS14760 | -
Isopentenyl-Diphosphate D-Isomerase | Isopentenyl diphosphate <-> Dimethylallyl diphosphate | cytosol | 5.3.3.2 | OIQ_RS14770 | -